CS_La_W_Cu_mxalafor_bd_faeii_unbd (mkulyashov/20ZR_CS_GSM_model_mSystems): Threonine and Lysine Metabolism
Organism: an organism or community that the file does not name
11 reactions and 13 genes.
The model file names no subsystems; reactions are grouped by the subsystem or pathway that their identifiers have in BiGG, VMH, KEGG or MetaCyc, so a group may be only a fragment of its pathway.

1. aspartate kinase (ASPK), EC 2.7.2.4
   ATP + L-aspartate → ADP + L-aspartyl-4-phosphate  (cytosol)
   Genes: (MEALZ_0240 and MEALZ_2241) or MEALZ_2844 or MEALZ_3247

2. homoserine kinase (HSK), EC 2.7.1.39
   ATP + L-homoserine → H+ + ADP + O-phospho-L-homoserine  (cytosol)
   Genes: MEALZ_0955

3. threonine synthase (THRS), EC 4.2.3.1
   H2O + O-phospho-L-homoserine → phosphate + L-threonine  (cytosol)
   Genes: MEALZ_1562

4. dihydrodipicolinate synthase (DHDPS)
   pyruvate + L-aspartate-semialdehyde → H2O + H+ + (4S)-4-hydroxy-2,3,4,5-tetrahydro-(2S)-dipicolinate  (cytosol)
   Genes: MEALZ_1776 or MEALZ_2612

5. dihydrodipicolinate reductase (nadph) (DHDPRy), EC 1.3.1.26
   H+ + NADPH + (4S)-4-hydroxy-2,3,4,5-tetrahydro-(2S)-dipicolinate → H2O + NADP+ + (S)-2,3,4,5-tetrahydrodipicolinate  (cytosol)
   Genes: MEALZ_1881

6. tetrahydrodipicolinate succinylase (THDPS), EC 2.3.1.117
   H2O + (S)-2,3,4,5-tetrahydrodipicolinate + succinyl-CoA → CoA + N-succinyl-2-amino-6-ketopimelate  (cytosol)
   Genes: MEALZ_1259

7. succinyldiaminopimelate transaminase (SDPTA), EC 2.6.1.17
   L-glutamate + N-succinyl-2-amino-6-ketopimelate → 2-oxoglutarate + N-succinyl-L,L-2,6-diaminopimelate  (cytosol)
   Genes: MEALZ_1260

8. succinyl-diaminopimelate desuccinylase (SDPDS), EC 3.5.1.18
   H2O + N-succinyl-L,L-2,6-diaminopimelate → succinate + L,L-diaminopimelate  (cytosol)
   Genes: MEALZ_1255

9. diaminopimelate epimerase (DAPE), EC 5.1.1.7
   L,L-diaminopimelate → meso-diaminopimelate  (cytosol)
   Genes: MEALZ_1234

10. saccharopine dehydrogenase (nadp, lglu forming) (SACCD1), EC 1.5.1.10, 1.5.1.9
   H+ + NADPH + L-glutamate + (S)-2-amino-6-oxohexanoate → H2O + NADP+ + L-saccharopine  (cytosol)

11. saccharopine dehydrogenase (nad, llys forming) (SACCD2), EC 1.5.1.7
   H2O + NAD+ + L-saccharopine → H+ + NADH + 2-oxoglutarate + L-lysine  (cytosol)

Genes: MEALZ_0240, MEALZ_2241, MEALZ_2844, MEALZ_3247, MEALZ_0955, MEALZ_1562, MEALZ_1776, MEALZ_2612, MEALZ_1881, MEALZ_1259, MEALZ_1260, MEALZ_1255, MEALZ_1234